Lactobacillus curvatus strain MRS6 (Tjmoutinho/Lactobacillus): Terpenoid backbone biosynthesis
Organism: Latilactobacillus curvatus
10 reactions and 12 genes.
The model file names no subsystems; reactions are grouped by the subsystem or pathway that their identifiers have in BiGG, VMH, KEGG or MetaCyc, so a group may be only a fragment of its pathway.

- ATP + 4--cytidine5-diphospho-2-C-methyl-D-erythritol <-> ADP + H+ + 2-phospho-4--cytidine5-diphospho-2-C-methyl-D-erythritol in the cytosol. ATP:4-(Cytidine 5'-diphospho)-2-C-methyl-D-erythritol 2-phosphotransferase (EC 2.7.1.148), encoded by 28038__SBML_DOT1SBML_DOT__peg_._372.
- ATP + Mevalonic acid <-> ADP + H+ + 5-phosphomevalonate in the cytosol. ATP:(R)-mevalonate 5-phosphotransferase (EC 2.7.1.36), encoded by 28038__SBML_DOT1SBML_DOT__peg_._1100 or 28038__SBML_DOT1SBML_DOT__peg_._1625.
- ATP + H+ + 5-phosphomevalonate <-> ADP + 5-diphosphomevalonate in the cytosol. ATP:(R)-5-phosphomevalonate phosphotransferase (EC 2.7.4.2), encoded by 28038__SBML_DOT1SBML_DOT__peg_._1098.
- ATP + 5-diphosphomevalonate -> ADP + Phosphate + CO2 + Isopentenyldiphosphate in the cytosol. ATP:(R)-5-diphosphomevalonate carboxy-lyase (adding ATP; isopentenyl-diphosphate-forming) (EC 4.1.1.33), encoded by 28038__SBML_DOT1SBML_DOT__peg_._1099.
- Isopentenyldiphosphate + Farnesyldiphosphate -> PPi + H+ + Geranylgeranyl diphosphate in the cytosol. trans,trans-Farnesyl-diphosphate:isopentenyl-diphosphate farnesyltranstransferase (EC 2.5.1.29), encoded by 28038__SBML_DOT1SBML_DOT__peg_._313 or (28038__SBML_DOT1SBML_DOT__peg_._314 or 28038__SBML_DOT1SBML_DOT__peg_._315).
- Isopentenyldiphosphate <-> DMAPP in the cytosol. Isopentenyl-diphosphate delta3-delta2-isomerase (EC 5.3.3.2), encoded by 28038__SBML_DOT1SBML_DOT__peg_._1097.
- Isopentenyldiphosphate + DMAPP -> PPi + H+ + Geranyldiphosphate in the cytosol. Dimethylallyl-diphosphate:isopentenyl-diphosphate (EC 2.5.1.1), encoded by 28038__SBML_DOT1SBML_DOT__peg_._1414.
- Isopentenyldiphosphate + Geranyldiphosphate -> PPi + H+ + Farnesyldiphosphate in the cytosol. Geranyl-diphosphate:isopentenyl-diphosphate geranyltrans-transferase (EC 2.5.1.10), encoded by 28038__SBML_DOT1SBML_DOT__peg_._1414 or 28038__SBML_DOT1SBML_DOT__peg_._1414.
- 8 Isopentenyldiphosphate + Farnesyldiphosphate <-> 8 PPi + 8 H+ + Bactoprenyl diphosphate in the cytosol. Undecaprenyl diphosphate synthase (EC 2.5.1.31), encoded by 28038__SBML_DOT1SBML_DOT__peg_._835.
- 2 NAD + CoA + Mevalonic acid <-> 2 NADH + 2 H+ + HMG-CoA in the cytosol. (R)-Mevalonate:NAD+ oxidoreductase (CoA-acetylating) (EC 1.1.1.88), encoded by 28038__SBML_DOT1SBML_DOT__peg_._541.